One subsystem of output_orthofinder_from_UTI89 (PaulineGHG/aucomana), a genome-scale metabolic model of an organism or community that the file does not name: 6 reactions and 10 genes.

- NAD+ + IMP + H2O <-> XMP + NADH + H+ in the cytosol. inosine-5'-monophosphate dehydrogenase, encoded by (SF2731) or (SF2554) or (SF3237) or (SF0624).
- XMP + H2O -> xanthosine + phosphate in the cytosol. UDP-sugar hydrolase (5'-nucleotidase), encoded by SF0425.
- xanthosine + H2O -> D-ribofuranose + xanthine in the cytosol. hypothetical protein YeiK, encoded by (SF0027) or (SF2247).
- xanthine + H2O + NAD+ <-> urate + NADH + H+ in the cytosol. xanthine dehydrogenase iron-sulfur binding subunit, encoded by (SF2868) or (SF2869) or (SF2870).
- IMP + H2O -> inosine + phosphate in the cytosol. UDP-sugar hydrolase (5'-nucleotidase), encoded by SF0425.
- hypoxanthine + NAD+ + H2O -> xanthine + NADH + H+ in the cytosol. xanthine dehydrogenase iron-sulfur binding subunit, encoded by (SF2868) or (SF2869) or (SF2870).

Subsystem: adenosine nucleotides degradation I